SRR9206046.asm1 (Gibbons-Lab/2021_microbiome_course_data): Lipids
Organism: an organism or community that the file does not name
5 reactions and 6 genes.
The model file names no subsystems; reactions are grouped by the subsystem or pathway that their identifiers have in BiGG, VMH, KEGG or MetaCyc, so a group may be only a fragment of its pathway.

- Acetyl-CoA + Decanoyl CoA <-> 3-Oxododecanoyl-CoA + CoA in the cytosol. Acetyl CoA C acyltransferase  decanoyl CoA (EC 2.3.1.16), no gene assigned.
- 2 2-Methylbutanoyl-CoA + O2 -> 2 Trans-2-Methylbut-2-enoyl-CoA + 2 H2O in the cytosol. Acyl CoA dehydrogenase  2 methylbutnoyl CoA (EC 1.3.99.2), encoded by k141_35_154.
- Decanoyl CoA + NAD+ <-> Trans-Dec-2-enoyl-CoA + H+ + NADH in the cytosol. Acyl CoA dehydrogenase  decanoyl CoA (EC 1.3.99.3), encoded by k141_35_154.
- NAD+ + Palmitoyl-CoA (n-C16:0CoA) <-> H+ + Trans-Hexadec-2-enoyl-CoA + NADH in the cytosol. Acyl-CoA dehydrogenase (hexadecanoyl-CoA), encoded by k141_35_154.
- Acetyl-CoA + 17 H+ + 6 Malonyl CoA + 12 NADPH -> 6 CO2 + 7 CoA + 5 H2O + 12 NADP+ + Tetradecanoate (n-C14:0) in the cytosol. B-ketoacyl synthetase (n-C14:0) (EC 2.3.1.41), encoded by (k141_10_8 and k141_37_57 and k141_45_2 and k141_64_498) or (k141_10_8 and k141_37_57 and k141_45_2 and k141_54_165 and k141_64_498).